One subsystem of KBase model GCF_001027285.1, a genome-scale metabolic model of Archangium gephyra: 10 reactions and 18 genes.
The model file names no subsystems; reactions are grouped by the subsystem or pathway that their identifiers have in BiGG, VMH, KEGG or MetaCyc, so a group may be only a fragment of its pathway.

- Phosphate + Oxaloacetate + H+ <=> H2O + CO2 + Phosphoenolpyruvate in the cytosol. phosphate:oxaloacetate carboxy-lyase (adding phosphate;phosphoenolpyruvate-forming) (EC 4.1.1.31), encoded by AA314_RS21475.
- ATP + Phosphate + Pyruvate <=> PPi + AMP + Phosphoenolpyruvate + 2 H+ in the cytosol. ATP:pyruvate,phosphate phosphotransferase (EC 2.7.9.1), encoded by AA314_RS07475.
- H2O + NAD + L-Lactaldehyde <=> NADH + 2 H+ + L-Lactate in the cytosol. (S)-lactaldehyde:NAD+ oxidoreductase (EC 1.2.1.-, 1.2.1.21, 1.2.1.22), encoded by AA314_RS26445 or AA314_RS03760.
- 2 Cytochrome c3+ + L-Lactate <=> Pyruvate + 2 H+ + 2 Cytochrome c2+ in the cytosol. (S)-Lactate:ferricytochrome-c 2-oxidoreductase (EC 1.1.2.3), encoded by AA314_RS40215 and AA314_RS01675 and AA314_RS27835.
- H2O + ATP + Pyruvate => Phosphate + AMP + Phosphoenolpyruvate + 3 H+ in the cytosol. ATP:pyruvate,water phosphotransferase (EC 2.7.9.2), encoded by AA314_RS26670 and AA314_RS37830.
- H2O + Acetylphosphate => Phosphate + Acetate + H+ in the cytosol. Acetyl phosphate phosphohydrolase (EC 3.6.1.7), encoded by AA314_RS39305.
- H2O + (R)-S-Lactoylglutathione => GSH + H+ + D-Lactate in the cytosol. (R)-S-Lactoylglutathione hydrolase (EC 3.1.2.6), encoded by AA314_RS46340 and AA314_RS42060 and AA314_RS12395 and AA314_RS03995.
- (R)-S-Lactoylglutathione <=> GSH + 2-Oxopropanal in the cytosol. (R)-S-Lactoylglutathione methylglyoxal-lyase (isomerizing) (EC 4.4.1.5), encoded by AA314_RS06660 and AA314_RS00840.
- H2O + Acetyl-CoA + Glyoxalate => CoA + H+ + L-Malate in the cytosol. acetyl-CoA:glyoxylate C-acetyltransferase (thioester-hydrolysing, carboxymethyl-forming) (EC 2.3.3.9, 4.1.3.2), encoded by AA314_RS44265.
- NAD + L-Malate => NADH + CO2 + Pyruvate in the cytosol. (S)-malate:NAD+ oxidoreductase (decarboxylating) (EC 1.1.1.38, 1.1.1.39), encoded by AA314_RS03435.

Genes: AA314_RS26670, AA314_RS37830, AA314_RS21475, AA314_RS40215, AA314_RS01675, AA314_RS27835, AA314_RS26445, AA314_RS03760, AA314_RS07475, AA314_RS03435, AA314_RS39305, AA314_RS46340, AA314_RS42060, AA314_RS12395, AA314_RS03995, AA314_RS44265, AA314_RS06660, AA314_RS00840

Subsystem: Pyruvate metabolism